Organism: Bos taurus
Category: Metabolite Pathway / Metabolic
Propagated by homology from SMP0024421

Description:
A triglyceride (TG, triacylglycerol, TAG, or triacylglyceride) is an ester derived from glycerol and three fatty acids. Triglycerides are the main constituents of body fat in humans and other animals, as well as vegetable fat. They are also present in the blood to enable the bidirectional transference of adipose fat and blood glucose from the liver, and are a major component of human skin oils. (Wikipedia) De novo biosynthesis of triglycerides is also known as the phosphatidic acid pathway, and it is mainly associated with the liver and adipose tissue. All membrane-localized enzymes are coloured dark green in the image. First, dihydroxyacetone phosphate (or glycerone phosphate) from glycolysis is used by the cytosolic enzyme glycerol-3-phosphate dehydrogenase [NAD(+)] to synthesize sn-glycerol 3-phosphate. Second, the mitochondrial outer membrane enzyme glycerol-3-phosphate acyltransferase esterifies an acyl-group to the sn-1 position of sn-glycerol 3-phosphate to form 1-acyl-sn-glycerol 3-phosphate (lysophosphatidic acid or LPA). The next three steps are localized to the endoplasmic reticulum membrane. The enzyme 1-acyl-sn-glycerol-3-phosphate acyltransferase converts LPA into phosphatidic acid (1,2-diacyl-sn-glycerol 3-phosphate) by esterifying an acyl-group to the sn-2 position of the glycerol backbone. Next, magnesium-dependent phosphatidate phosphatase catalyzes the conversion of phosphatidic acid into diacylglycerol. Last, the enzyme diacylglycerol O-acyltransferase synthesizes triacylglycerol from diacylglycerol and a fatty acyl-CoA.

Reactions among these elements:
1. Dihydroxyacetone phosphate + NADH => Glycerol 3-phosphate + NAD; catalysed by Glycerol-3-phosphate dehydrogenase [NAD(+)], cytoplasmic (GPD1)
2. Linoleoyl-CoA + Glycerol 3-phosphate => Coenzyme A + LysoPA(18:2(9Z,12Z)/0:0); catalysed by Glycerol-3-phosphate acyltransferase (GNPAT), glycerol-3-phosphate acyltransferase
3. LysoPA(18:2(9Z,12Z)/0:0) + Docosahexaenoyl-CoA => Coenzyme A + PA(18:2(9Z,12Z)/22:6(4Z,7Z,10Z,13Z,16Z,19Z)); catalysed by 1-Acyl-sn-glycerol-3-phosphate acyltransferase (AGPAT1)
4. PA(18:2(9Z,12Z)/22:6(4Z,7Z,10Z,13Z,16Z,19Z)) + Water => DG(18:2(9Z,12Z)/22:6(4Z,7Z,10Z,13Z,16Z,19Z)/0:0) + Phosphate; catalysed by Phosphatidate phosphatase
5. DG(18:2(9Z,12Z)/22:6(4Z,7Z,10Z,13Z,16Z,19Z)/0:0) + Eicosapentaenoyl-CoA => TG(18:2(9Z,12Z)/22:6(4Z,7Z,10Z,13Z,16Z,19Z)/20:5(5Z,8Z,11Z,14Z,17Z)) + Coenzyme A; catalysed by Diacylglycerol O-acyltransferase

Proteins:
Glycerol-3-phosphate dehydrogenase [NAD(+)], cytoplasmic (GPD1, Q5EA88)

Metabolites:
Coenzyme A; DG(18:2(9Z,12Z)/22:6(4Z,7Z,10Z,13Z,16Z,19Z)/0:0); Dihydroxyacetone phosphate; Docosahexaenoyl-CoA; Eicosapentaenoyl-CoA; Glycerol 3-phosphate; Hydrogen Ion; Linoleoyl-CoA; LysoPA(18:2(9Z,12Z)/0:0); NAD; NADH; PA(18:2(9Z,12Z)/22:6(4Z,7Z,10Z,13Z,16Z,19Z)); Phosphate; TG(18:2(9Z,12Z)/22:6(4Z,7Z,10Z,13Z,16Z,19Z)/20:5(5Z,8Z,11Z,14Z,17Z)); Water

References:
PMID 16305752, PMID 16276094, PMID 11860120, PMID 19393038, PMID 11827942, PMID 12077321

Pathway: De Novo Triacylglycerol Biosynthesis TG(18:2(9Z,12Z)/22:6(4Z,7Z,10Z,13Z,16Z,19Z)/20:5(5Z,8Z,11Z,14Z,17Z)) (SMP0156822)